Reactions with no subsystem in an organism or community that the file does not name (part 4 of 5)
Subsystem of recon2 (opencobra/cobratoolbox), a genome-scale metabolic model of an organism or community that the file does not name. It holds 696 reactions and 94 genes.

527. FAOXC121 3Zm (FAOXC121_3Zm)
   coenzyme A(4-) + H2O + NAD(1-) + c121 3Zcoa m => acetyl-CoA(4-) + decanoyl-CoA(4-) + H+ + NADH(2-)  (mitochondrion)
   Genes: (HGNC:14601 and HGNC:4801 and HGNC:4803) or (HGNC:2703 and HGNC:4801 and HGNC:4803)

528. FAOXC182 9E 12Em (FAOXC182_9E_12Em)
   coenzyme A(4-) + FAD + H2O + linoelaidyl coenzyme A + NAD(1-) => acetyl-CoA(4-) + FADH2(2-) + H+ + NADH(2-) + c162 7E 10Ecoa m  (mitochondrion)
   Genes: (HGNC:21497 and HGNC:4801 and HGNC:4803) or (HGNC:4801 and HGNC:4803 and HGNC:88) or (HGNC:4801 and HGNC:4803 and HGNC:89) or (HGNC:4801 and HGNC:4803 and HGNC:92)

529. FAOXC162 7E 10Em (FAOXC162_7E_10Em)
   coenzyme A(4-) + FAD + H2O + NAD(1-) + c162 7E 10Ecoa m => acetyl-CoA(4-) + FADH2(2-) + H+ + NADH(2-) + c142 5E 8Ecoa m  (mitochondrion)
   Genes: (HGNC:21497 and HGNC:4801 and HGNC:4803) or (HGNC:4801 and HGNC:4803 and HGNC:88) or (HGNC:4801 and HGNC:4803 and HGNC:89) or (HGNC:4801 and HGNC:4803 and HGNC:92)

530. FAOXC142 5E 8Em (FAOXC142_5E_8Em)
   coenzyme A(4-) + FAD + H2O + NAD(1-) + c142 5E 8Ecoa m => acetyl-CoA(4-) + FADH2(2-) + H+ + NADH(2-) + c122 3E 6Ecoa m  (mitochondrion)
   Genes: (HGNC:21497 and HGNC:4801 and HGNC:4803) or (HGNC:4801 and HGNC:4803 and HGNC:88) or (HGNC:4801 and HGNC:4803 and HGNC:89) or (HGNC:4801 and HGNC:4803 and HGNC:92)

531. FAOXC122 3E 6Em (FAOXC122_3E_6Em)
   coenzyme A(4-) + H2O + NAD(1-) + c122 3E 6Ecoa m => acetyl-CoA(4-) + H+ + NADH(2-) + c101 4Ecoa m  (mitochondrion)
   Genes: (HGNC:14601 and HGNC:4801 and HGNC:4803) or (HGNC:2703 and HGNC:4801 and HGNC:4803)

532. FAOXC101 4Em (FAOXC101_4Em)
   coenzyme A(4-) + FAD + H2O + NAD(1-) + NADPH(4-) + c101 4Ecoa m => acetyl-CoA(4-) + FADH2(2-) + NADH(2-) + NADP(3-) + octanoyl-CoA(4-)  (mitochondrion)
   Genes: (HGNC:14601 and HGNC:2753 and HGNC:4801 and HGNC:4803 and HGNC:88) or (HGNC:14601 and HGNC:2753 and HGNC:4801 and HGNC:4803 and HGNC:89) or (HGNC:14601 and HGNC:2753 and HGNC:4801 and HGNC:4803 and HGNC:92) or (HGNC:2703 and HGNC:2753 and HGNC:4801 and HGNC:4803 and HGNC:88) or (HGNC:2703 and HGNC:2753 and HGNC:4801 and HGNC:4803 and HGNC:89) or (HGNC:2703 and HGNC:2753 and HGNC:4801 and HGNC:4803 and HGNC:92)

533. FAOXC182 9Z 12Zm (FAOXC182_9Z_12Zm)
   coenzyme A(4-) + FAD + H2O + linoleoyl-CoA + NAD(1-) => acetyl-CoA(4-) + FADH2(2-) + H+ + NADH(2-) + c162 7Z 10Zcoa m  (mitochondrion)
   Genes: (HGNC:21497 and HGNC:4801 and HGNC:4803) or (HGNC:4801 and HGNC:4803 and HGNC:88) or (HGNC:4801 and HGNC:4803 and HGNC:89) or (HGNC:4801 and HGNC:4803 and HGNC:92)

534. FAOXC162 7Z 10Zm (FAOXC162_7Z_10Zm)
   coenzyme A(4-) + FAD + H2O + NAD(1-) + c162 7Z 10Zcoa m => acetyl-CoA(4-) + FADH2(2-) + H+ + NADH(2-) + c142 5Z 8Zcoa m  (mitochondrion)
   Genes: (HGNC:21497 and HGNC:4801 and HGNC:4803) or (HGNC:4801 and HGNC:4803 and HGNC:88) or (HGNC:4801 and HGNC:4803 and HGNC:89) or (HGNC:4801 and HGNC:4803 and HGNC:92)

535. FAOXC142 5Z 8Zm (FAOXC142_5Z_8Zm)
   coenzyme A(4-) + FAD + H2O + NAD(1-) + c142 5Z 8Zcoa m => acetyl-CoA(4-) + FADH2(2-) + H+ + NADH(2-) + c122 3Z 6Zcoa m  (mitochondrion)
   Genes: (HGNC:21497 and HGNC:4801 and HGNC:4803) or (HGNC:4801 and HGNC:4803 and HGNC:88) or (HGNC:4801 and HGNC:4803 and HGNC:89) or (HGNC:4801 and HGNC:4803 and HGNC:92)

536. FAOXC122 3Z 6Zm (FAOXC122_3Z_6Zm)
   coenzyme A(4-) + H2O + NAD(1-) + c122 3Z 6Zcoa m => acetyl-CoA(4-) + H+ + NADH(2-) + cis-dec-4-enoyl-CoA  (mitochondrion)
   Genes: (HGNC:14601 and HGNC:4801 and HGNC:4803) or (HGNC:2703 and HGNC:4801 and HGNC:4803)

537. FAOXC101 4Zm (FAOXC101_4Zm)
   coenzyme A(4-) + FAD + H2O + NAD(1-) + NADPH(4-) + cis-dec-4-enoyl-CoA => acetyl-CoA(4-) + FADH2(2-) + NADH(2-) + NADP(3-) + octanoyl-CoA(4-)  (mitochondrion)
   Genes: (HGNC:14601 and HGNC:2753 and HGNC:4801 and HGNC:4803 and HGNC:88) or (HGNC:14601 and HGNC:2753 and HGNC:4801 and HGNC:4803 and HGNC:89) or (HGNC:14601 and HGNC:2753 and HGNC:4801 and HGNC:4803 and HGNC:92) or (HGNC:2703 and HGNC:2753 and HGNC:4801 and HGNC:4803 and HGNC:88) or (HGNC:2703 and HGNC:2753 and HGNC:4801 and HGNC:4803 and HGNC:89) or (HGNC:2703 and HGNC:2753 and HGNC:4801 and HGNC:4803 and HGNC:92)

538. FAOXC183 6Z 9Z 12Zm (FAOXC183_6Z_9Z_12Zm)
   coenzyme A(4-) + FAD + H2O + gamma-linolenoyl-CoA(4-) + NAD(1-) => acetyl-CoA(4-) + FADH2(2-) + H+ + NADH(2-) + c163 4Z 7Z 10Zcoa m  (mitochondrion)
   Genes: (HGNC:21497 and HGNC:4801 and HGNC:4803) or (HGNC:4801 and HGNC:4803 and HGNC:88) or (HGNC:4801 and HGNC:4803 and HGNC:89) or (HGNC:4801 and HGNC:4803 and HGNC:92)

539. FAOXC163 4Z 7Z 10Zm (FAOXC163_4Z_7Z_10Zm)
   coenzyme A(4-) + FAD + H2O + NAD(1-) + NADPH(4-) + c163 4Z 7Z 10Zcoa m => acetyl-CoA(4-) + FADH2(2-) + NADH(2-) + NADP(3-) + c142 5Z 8Zcoa m  (mitochondrion)
   Genes: (HGNC:14601 and HGNC:21497 and HGNC:2753 and HGNC:4801 and HGNC:4803) or (HGNC:14601 and HGNC:2753 and HGNC:4801 and HGNC:4803 and HGNC:88) or (HGNC:14601 and HGNC:2753 and HGNC:4801 and HGNC:4803 and HGNC:89) or (HGNC:14601 and HGNC:2753 and HGNC:4801 and HGNC:4803 and HGNC:92) or (HGNC:21497 and HGNC:2703 and HGNC:2753 and HGNC:4801 and HGNC:4803) or (HGNC:2703 and HGNC:2753 and HGNC:4801 and HGNC:4803 and HGNC:88) or (HGNC:2703 and HGNC:2753 and HGNC:4801 and HGNC:4803 and HGNC:89) or (HGNC:2703 and HGNC:2753 and HGNC:4801 and HGNC:4803 and HGNC:92)

540. FAOXC183 9Z 12Z 15Zm (FAOXC183_9Z_12Z_15Zm)
   coenzyme A(4-) + FAD + H2O + alpha-linolenoyl-CoA + NAD(1-) => acetyl-CoA(4-) + FADH2(2-) + H+ + NADH(2-) + c163 7Z 10Z 13Zcoa m  (mitochondrion)
   Genes: (HGNC:21497 and HGNC:4801 and HGNC:4803) or (HGNC:4801 and HGNC:4803 and HGNC:88) or (HGNC:4801 and HGNC:4803 and HGNC:89) or (HGNC:4801 and HGNC:4803 and HGNC:92)

541. FAOXC163 7Z 10Z 13Zm (FAOXC163_7Z_10Z_13Zm)
   coenzyme A(4-) + FAD + H2O + NAD(1-) + c163 7Z 10Z 13Zcoa m => acetyl-CoA(4-) + FADH2(2-) + H+ + NADH(2-) + c143 5Z 8Z 11Zcoa m  (mitochondrion)
   Genes: (HGNC:21497 and HGNC:4801 and HGNC:4803) or (HGNC:4801 and HGNC:4803 and HGNC:88) or (HGNC:4801 and HGNC:4803 and HGNC:89) or (HGNC:4801 and HGNC:4803 and HGNC:92)

542. FAOXC143 5Z 8Z 11Zm (FAOXC143_5Z_8Z_11Zm)
   coenzyme A(4-) + FAD + H2O + NAD(1-) + c143 5Z 8Z 11Zcoa m => acetyl-CoA(4-) + FADH2(2-) + H+ + NADH(2-) + c123 3Z 6Z 9Zcoa m  (mitochondrion)
   Genes: (HGNC:21497 and HGNC:4801 and HGNC:4803) or (HGNC:4801 and HGNC:4803 and HGNC:88) or (HGNC:4801 and HGNC:4803 and HGNC:89) or (HGNC:4801 and HGNC:4803 and HGNC:92)

543. FAOXC123 3Z 6Z 9Zm (FAOXC123_3Z_6Z_9Zm)
   coenzyme A(4-) + H2O + NAD(1-) + c123 3Z 6Z 9Zcoa m => acetyl-CoA(4-) + H+ + NADH(2-) + c102 4Z 7Zcoa m  (mitochondrion)
   Genes: (HGNC:14601 and HGNC:4801 and HGNC:4803) or (HGNC:2703 and HGNC:4801 and HGNC:4803)

544. FAOXC102 4Z 7Zm (FAOXC102_4Z_7Zm)
   coenzyme A(4-) + FAD + H2O + NAD(1-) + NADPH(4-) + c102 4Z 7Zcoa m => acetyl-CoA(4-) + FADH2(2-) + NADH(2-) + NADP(3-) + cis-3-octenoyl-CoA(4-)  (mitochondrion)
   Genes: (HGNC:14601 and HGNC:2753 and HGNC:4801 and HGNC:4803 and HGNC:88) or (HGNC:14601 and HGNC:2753 and HGNC:4801 and HGNC:4803 and HGNC:89) or (HGNC:14601 and HGNC:2753 and HGNC:4801 and HGNC:4803 and HGNC:92) or (HGNC:2703 and HGNC:2753 and HGNC:4801 and HGNC:4803 and HGNC:88) or (HGNC:2703 and HGNC:2753 and HGNC:4801 and HGNC:4803 and HGNC:89) or (HGNC:2703 and HGNC:2753 and HGNC:4801 and HGNC:4803 and HGNC:92)

545. FAOXC81 5Zm (FAOXC81_5Zm)
   coenzyme A(4-) + FAD + H2O + NAD(1-) + cis-3-octenoyl-CoA(4-) => acetyl-CoA(4-) + FADH2(2-) + H+ + NADH(2-) + (Z)-hex-3-enoyl-CoA(4-)  (mitochondrion)
   Genes: (HGNC:4801 and HGNC:4803 and HGNC:88) or (HGNC:4801 and HGNC:4803 and HGNC:89)

546. FAOXC61 3Zm (FAOXC61_3Zm)
   coenzyme A(4-) + H2O + NAD(1-) + (Z)-hex-3-enoyl-CoA(4-) => acetyl-CoA(4-) + butyryl-CoA(4-) + H+ + NADH(2-)  (mitochondrion)
   Genes: (HGNC:14601 and HGNC:4801 and HGNC:4803) or (HGNC:2703 and HGNC:4801 and HGNC:4803)

547. FAOXC204184m2
   coenzyme A(4-) + (8Z,11Z,14Z,17Z)-icosatetraenoyl-CoA(4-) + FAD + H2O + NAD(1-) => acetyl-CoA(4-) + FADH2(2-) + H+ + NADH(2-) + (6Z,9Z,12Z,15Z)-octadecatetraenoyl-CoA(4-)  (mitochondrion)
   Genes: (HGNC:21497 and HGNC:4801 and HGNC:4803) or (HGNC:30211 and HGNC:4801 and HGNC:4803) or (HGNC:4801 and HGNC:4803 and HGNC:88) or (HGNC:4801 and HGNC:4803 and HGNC:92)

548. FAOXC184 6Z 9Z 12Z 15Zm (FAOXC184_6Z_9Z_12Z_15Zm)
   coenzyme A(4-) + FAD + H2O + NAD(1-) + (6Z,9Z,12Z,15Z)-octadecatetraenoyl-CoA(4-) => acetyl-CoA(4-) + FADH2(2-) + H+ + NADH(2-) + c164 4Z 7Z 10Z 13Zcoa m  (mitochondrion)
   Genes: (HGNC:21497 and HGNC:4801 and HGNC:4803) or (HGNC:4801 and HGNC:4803 and HGNC:88) or (HGNC:4801 and HGNC:4803 and HGNC:89) or (HGNC:4801 and HGNC:4803 and HGNC:92)

549. FAOXC164 4Z 7Z 10Z 13Zm (FAOXC164_4Z_7Z_10Z_13Zm)
   coenzyme A(4-) + FAD + H2O + NAD(1-) + NADPH(4-) + c164 4Z 7Z 10Z 13Zcoa m => acetyl-CoA(4-) + FADH2(2-) + NADH(2-) + NADP(3-) + c143 5Z 8Z 11Zcoa m  (mitochondrion)
   Genes: (HGNC:14601 and HGNC:21497 and HGNC:2753 and HGNC:4801 and HGNC:4803) or (HGNC:14601 and HGNC:2753 and HGNC:4801 and HGNC:4803 and HGNC:88) or (HGNC:14601 and HGNC:2753 and HGNC:4801 and HGNC:4803 and HGNC:89) or (HGNC:14601 and HGNC:2753 and HGNC:4801 and HGNC:4803 and HGNC:92) or (HGNC:21497 and HGNC:2703 and HGNC:2753 and HGNC:4801 and HGNC:4803) or (HGNC:2703 and HGNC:2753 and HGNC:4801 and HGNC:4803 and HGNC:88) or (HGNC:2703 and HGNC:2753 and HGNC:4801 and HGNC:4803 and HGNC:89) or (HGNC:2703 and HGNC:2753 and HGNC:4801 and HGNC:4803 and HGNC:92)

550. FAOXC205 5Z 8Z 11Z 14Z 17Zm (FAOXC205_5Z_8Z_11Z_14Z_17Zm)
   coenzyme A(4-) + FAD + H2O + NAD(1-) + (5Z,8Z,11Z,14Z,17Z)-icosapentaenoyl-CoA(4-) => acetyl-CoA(4-) + FADH2(2-) + H+ + NADH(2-) + c185 3Z 6Z 9Z 12Z 15Zcoa m  (mitochondrion)
   Genes: (HGNC:21497 and HGNC:4801 and HGNC:4803) or (HGNC:30211 and HGNC:4801 and HGNC:4803) or (HGNC:4801 and HGNC:4803 and HGNC:88) or (HGNC:4801 and HGNC:4803 and HGNC:92)

551. FAOXC185 3Z 6Z 9Z 12Z 15Zm (FAOXC185_3Z_6Z_9Z_12Z_15Zm)
   coenzyme A(4-) + H2O + NAD(1-) + c185 3Z 6Z 9Z 12Z 15Zcoa m => acetyl-CoA(4-) + H+ + NADH(2-) + c164 4Z 7Z 10Z 13Zcoa m  (mitochondrion)
   Genes: (HGNC:14601 and HGNC:4801 and HGNC:4803) or (HGNC:2703 and HGNC:4801 and HGNC:4803)

552. FAOXC225 4Z 7Z 10Z 13Z 16Zm (FAOXC225_4Z_7Z_10Z_13Z_16Zm)
   coenzyme A(4-) + docosa-4,7,10,13,16-pentaenoyl coenzyme A + FAD + H2O + NAD(1-) + NADPH(4-) => acetyl-CoA(4-) + arachidonoyl-CoA(4-) + FADH2(2-) + NADH(2-) + NADP(3-)  (mitochondrion)
   Genes: (HGNC:14601 and HGNC:21497 and HGNC:2753 and HGNC:4801 and HGNC:4803) or (HGNC:14601 and HGNC:2753 and HGNC:30211 and HGNC:4801 and HGNC:4803) or (HGNC:14601 and HGNC:2753 and HGNC:4801 and HGNC:4803 and HGNC:88) or (HGNC:14601 and HGNC:2753 and HGNC:4801 and HGNC:4803 and HGNC:92) or (HGNC:21497 and HGNC:2703 and HGNC:2753 and HGNC:4801 and HGNC:4803) or (HGNC:2703 and HGNC:2753 and HGNC:30211 and HGNC:4801 and HGNC:4803) or (HGNC:2703 and HGNC:2753 and HGNC:4801 and HGNC:4803 and HGNC:88) or (HGNC:2703 and HGNC:2753 and HGNC:4801 and HGNC:4803 and HGNC:92)

553. FAOXC204 5Z 8Z 11Z 14Zm (FAOXC204_5Z_8Z_11Z_14Zm)
   arachidonoyl-CoA(4-) + coenzyme A(4-) + FAD + H2O + NAD(1-) => acetyl-CoA(4-) + FADH2(2-) + H+ + NADH(2-) + c184 3Z 6Z 9Z 12Zcoa m  (mitochondrion)
   Genes: (HGNC:21497 and HGNC:4801 and HGNC:4803) or (HGNC:30211 and HGNC:4801 and HGNC:4803) or (HGNC:4801 and HGNC:4803 and HGNC:88) or (HGNC:4801 and HGNC:4803 and HGNC:92)

554. FAOXC184 3Z 6Z 9Z 12Zm (FAOXC184_3Z_6Z_9Z_12Zm)
   coenzyme A(4-) + H2O + NAD(1-) + c184 3Z 6Z 9Z 12Zcoa m => acetyl-CoA(4-) + H+ + NADH(2-) + c163 4Z 7Z 10Zcoa m  (mitochondrion)
   Genes: (HGNC:14601 and HGNC:4801 and HGNC:4803) or (HGNC:2703 and HGNC:4801 and HGNC:4803)

555. 17beta-estradiol 3-glucosiduronic acid transport by ABCA8 (ESTRAABCtc)
   ATP(4-) [cytosol] + 17beta-estradiol 3-glucosiduronic acid [extracellular space] + H2O [cytosol] => ADP(3-) [cytosol] + 17beta-estradiol 3-glucosiduronic acid [cytosol] + H+ [cytosol] + phosphate [cytosol]
   Genes: HGNC:38

556. 17beta-estradiol 3-glucosiduronic acid transport by ABCA11 (ESTRGLCABCCte)
   ATP(4-) [cytosol] + 17beta-estradiol 3-glucosiduronic acid [cytosol] + H2O [cytosol] => ADP(3-) [cytosol] + 17beta-estradiol 3-glucosiduronic acid [extracellular space] + H+ [cytosol] + phosphate [cytosol]
   Genes: HGNC:14639

557. estrone-sulphate transport by ABCA11 (ESTROSABCCte)
   ATP(4-) [cytosol] + estrone 3-sulfate(1-) [cytosol] + H2O [cytosol] => ADP(3-) [cytosol] + estrone 3-sulfate(1-) [extracellular space] + H+ [cytosol] + phosphate [cytosol]
   Genes: HGNC:14639

558. estrone-sulphate transport by ABCA8 (ESTRSABCtc)
   ATP(4-) [cytosol] + estrone 3-sulfate(1-) [extracellular space] + H2O [cytosol] => ADP(3-) [cytosol] + estrone 3-sulfate(1-) [cytosol] + H+ [cytosol] + phosphate [cytosol]
   Genes: HGNC:38

559. oxidation of tacrolimus in hepatocytes (12HTACRhr)
   H+ + NADPH(4-) + dioxygen + Tacrolimus => H2O + NADP(3-) + 12-HT or M-VI, 12-hydroxy tacrolimus  (endoplasmic reticulum)
   Genes: HGNC:2637 or HGNC:2638

560. 12HTACRitr
   12-HT or M-VI, 12-hydroxy tacrolimus [endoplasmic reticulum] <=> 12-HT or M-VI, 12-hydroxy tacrolimus [cytosol]

561. efflux of 12-hydroxy tacrolimus into intestinal lumen by ABC transporter (12HTACRtu)
   ATP(4-) [cytosol] + H2O [cytosol] + 12-HT or M-VI, 12-hydroxy tacrolimus [cytosol] => ADP(3-) [cytosol] + H+ [cytosol] + phosphate [cytosol] + 12-HT or M-VI, 12-hydroxy tacrolimus [extracellular space]

562. exit of 12-hydroxy tacrolimus into portal blood (12HTACRtep)
   12-HT or M-VI, 12-hydroxy tacrolimus [cytosol] <=> 12-HT or M-VI, 12-hydroxy tacrolimus [extracellular space]

563. oxidation of 4-OH-midazolam to 1,4-Dihydroxy-midazolam in hepatocytes (14HMDZALThr)
   H+ + NADPH(4-) + dioxygen + 4-OH-midazolam => H2O + NADP(3-) + 1,4-Dihydroxy-midazolam  (endoplasmic reticulum)
   Genes: HGNC:2637 or HGNC:2638

564. 14HMDZitr
   1,4-Dihydroxy-midazolam [endoplasmic reticulum] <=> 1,4-Dihydroxy-midazolam [cytosol]

565. efflux of 1,4-Dihydroxy-midazolam into hepatic vein (14MDZtev)
   1,4-Dihydroxy-midazolam [cytosol] <=> 1,4-Dihydroxy-midazolam [extracellular space]

566. oxidation of 1''-OH-midazolam to 1,4-Dihydroxy-midazolam in hepatocytes (14HMDZhr)
   H+ + NADPH(4-) + dioxygen + 1'-OH-midazolam => H2O + NADP(3-) + 1,4-Dihydroxy-midazolam  (endoplasmic reticulum)
   Genes: HGNC:2637 or HGNC:2638

567. glucuronidation of 1''-OH-midazolam in enterocytes (1HMDGLUChr)
   UDP-alpha-D-glucuronate(3-) + 1'-OH-midazolam => H+ + UDP(3-) + 1'-OH-midazolam-glucuronide  (endoplasmic reticulum)
   Genes: HGNC:12536 or HGNC:12553 or HGNC:12554

568. oxidation of midazolam to 1''-OH-midazolam in hepatocytes (1OHMDZhr)
   H+ + NADPH(4-) + dioxygen + Midazolam => H2O + NADP(3-) + 1'-OH-midazolam  (endoplasmic reticulum)
   Genes: HGNC:2637 or HGNC:2638

569. 1OHMDZitr
   1'-OH-midazolam [endoplasmic reticulum] <=> 1'-OH-midazolam [cytosol]

570. efflux of 1''-OH-midazolam into portal blood (1OHMDZtep)
   1'-OH-midazolam [cytosol] <=> 1'-OH-midazolam [extracellular space]

571. conversion of 3''''-hydroxy-lovastatin lactone to acid form (3HLVSTAChep)
   H2O + 3''-hydroxy-lovastatin lactone form => H+ + 3''-hydroxy-lovastatin acid form  (cytosol)
   Genes: HGNC:9206

572. release of 3''''-hydroxy-lovastatin acid form into bile (3HLVSTACtbc)
   ATP(4-) [cytosol] + H2O [cytosol] + 3''-hydroxy-lovastatin acid form [cytosol] => ADP(3-) [cytosol] + H+ [cytosol] + phosphate [cytosol] + 3''-hydroxy-lovastatin acid form [extracellular space]

573. oxidation of acetaminophen to 3-OH-acetaminophen in hepatocytes (3OHACMPhr)
   H+ + NADPH(4-) + dioxygen + acetaminophen/paracetamol => H2O + NADP(3-) + 3-hydroxy-acetaminophen  (endoplasmic reticulum)
   Genes: HGNC:2610 or HGNC:2631

574. excretion of 4-beta-OH-gliclazide into bile (4BHGLZABCt)
   ATP(4-) [cytosol] + H2O [cytosol] + 4-beta-OH-gliclazide [cytosol] => ADP(3-) [cytosol] + H+ [cytosol] + phosphate [cytosol] + 4-beta-OH-gliclazide [extracellular space]

575. excretion of 4-beta-OH-gliclazide into hepatic vein (4BHGLZtev)
   4-beta-OH-gliclazide [cytosol] <=> 4-beta-OH-gliclazide [extracellular space]

576. oxidation of gliclazide to 4-beta-OH-gliclazide in hepatocytes (4BHGLZhr)
   H+ + NADPH(4-) + dioxygen + Gliclazide => H2O + NADP(3-) + 4-beta-OH-gliclazide  (endoplasmic reticulum)

577. 4BHGLZitr
   4-beta-OH-gliclazide [endoplasmic reticulum] <=> 4-beta-OH-gliclazide [cytosol]

578. efflux of 4-OH-midazolam-glucuronide into hepatic vein (4HMDGLUCtev)
   4-OH-midazolam-glucuronide [cytosol] <=> 4-OH-midazolam-glucuronide [extracellular space]

579. glucuronidation of 4-OH-midazolam in enterocytes (4HMDZGLUChr)
   UDP-alpha-D-glucuronate(3-) + 4-OH-midazolam => H+ + UDP(3-) + 4-OH-midazolam-glucuronide  (endoplasmic reticulum)
   Genes: HGNC:12536 or HGNC:12553 or HGNC:12554

580. 4HMDGLUCitr
   4-OH-midazolam-glucuronide [endoplasmic reticulum] <=> 4-OH-midazolam-glucuronide [cytosol]

581. oxidation of midazolam to 4-OH-midazolam in hepatocytes (4OHMDZhr)
   H+ + NADPH(4-) + dioxygen + Midazolam => H2O + NADP(3-) + 4-OH-midazolam  (endoplasmic reticulum)
   Genes: HGNC:2637 or HGNC:2638

582. 4OHMDZitr
   4-OH-midazolam [endoplasmic reticulum] <=> 4-OH-midazolam [cytosol]

583. efflux of 4-OH-midazolam into hepatic vein (4OHMDZtev)
   4-OH-midazolam [cytosol] <=> 4-OH-midazolam [extracellular space]

584. excretion of 6-alpha-OH-gliclazide into bile (6AHGLZABCt)
   ATP(4-) [cytosol] + H2O [cytosol] + 6-alpha-OH-gliclazide [cytosol] => ADP(3-) [cytosol] + H+ [cytosol] + phosphate [cytosol] + 6-alpha-OH-gliclazide [extracellular space]

585. excretion of 6-alpha-OH-gliclazide into hepatic vein (6AHGLZtev)
   6-alpha-OH-gliclazide [cytosol] <=> 6-alpha-OH-gliclazide [extracellular space]

586. oxidation of gliclazide to 6-alpha-OH-gliclazide in hepatocytes (6AHGLZhr)
   H+ + NADPH(4-) + dioxygen + Gliclazide => H2O + NADP(3-) + 6-alpha-OH-gliclazide  (endoplasmic reticulum)

587. 6AHGLZitr
   6-alpha-OH-gliclazide [endoplasmic reticulum] <=> 6-alpha-OH-gliclazide [cytosol]

588. excretion of 6-beta-OH-gliclazide into bile (6BHGLZABCt)
   ATP(4-) [cytosol] + H2O [cytosol] + 6-beta-OH-gliclazide [cytosol] => ADP(3-) [cytosol] + H+ [cytosol] + phosphate [cytosol] + 6-beta-OH-gliclazide [extracellular space]

589. excretion of 6-beta-OH-gliclazide into hepatic vein (6BHGLZtev)
   6-beta-OH-gliclazide [cytosol] <=> 6-beta-OH-gliclazide [extracellular space]

590. excretion of 6-beta-OH-gliclazide-glucuronide into bile (6BHGLZGLCABCt)
   ATP(4-) [cytosol] + H2O [cytosol] + 6-beta-OH-gliclazide-glucuronide [cytosol] => ADP(3-) [cytosol] + H+ [cytosol] + phosphate [cytosol] + 6-beta-OH-gliclazide-glucuronide [extracellular space]

591. excretion of 6-beta-OH-gliclazide-glucuronide into hepatic vein (6BHGLZGLCtev)
   6-beta-OH-gliclazide-glucuronide [cytosol] <=> 6-beta-OH-gliclazide-glucuronide [extracellular space]

592. glucuronidation of 6-beta-OH-gliclazide-glucuronide in hepatocytes (6BHGLZGLChr)
   UDP-alpha-D-glucuronate(3-) + 6-beta-OH-gliclazide => H+ + UDP(3-) + 6-beta-OH-gliclazide-glucuronide  (endoplasmic reticulum)

593. 6BHGLZGLCitr
   6-beta-OH-gliclazide-glucuronide [endoplasmic reticulum] <=> 6-beta-OH-gliclazide-glucuronide [cytosol]

594. oxidation of gliclazide to 6-beta-OH-gliclazide in hepatocytes (6BHGLZhr)
   H+ + NADPH(4-) + dioxygen + Gliclazide => H2O + NADP(3-) + 6-beta-OH-gliclazide  (endoplasmic reticulum)
   Genes: HGNC:2621 or HGNC:2622 or HGNC:2623 or HGNC:2625

595. 6BHGLZitr
   6-beta-OH-gliclazide [endoplasmic reticulum] <=> 6-beta-OH-gliclazide [cytosol]

596. excretion of 7-alpha-OH-gliclazide into bile (7AHGLZABCt)
   ATP(4-) [cytosol] + H2O [cytosol] + 7-alpha-OH-gliclazide [cytosol] => ADP(3-) [cytosol] + H+ [cytosol] + phosphate [cytosol] + 7-alpha-OH-gliclazide [extracellular space]

597. excretion of 7-alpha-OH-gliclazide into hepatic vein (7AHGLZtev)
   7-alpha-OH-gliclazide [cytosol] <=> 7-alpha-OH-gliclazide [extracellular space]

598. oxidation of gliclazide to 7-alpha-OH-gliclazide in hepatocytes (7AHGLZhr)
   H+ + NADPH(4-) + dioxygen + Gliclazide => H2O + NADP(3-) + 7-alpha-OH-gliclazide  (endoplasmic reticulum)

599. 7AHGLZitr
   7-alpha-OH-gliclazide [endoplasmic reticulum] <=> 7-alpha-OH-gliclazide [cytosol]

600. excretion of 7-beta-OH-gliclazide into bile (7BHGLZABCt)
   ATP(4-) [cytosol] + H2O [cytosol] + 7-beta-OH-gliclazide [cytosol] => ADP(3-) [cytosol] + H+ [cytosol] + phosphate [cytosol] + 7-beta-OH-gliclazide [extracellular space]

601. excretion of 7-beta-OH-gliclazide into hepatic vein (7BHGLZtev)
   7-beta-OH-gliclazide [cytosol] <=> 7-beta-OH-gliclazide [extracellular space]

602. excretion of 7-beta-OH-gliclazide-glucuronide into bile (7BHGLZGLCABCt)
   ATP(4-) [cytosol] + H2O [cytosol] + 7-beta-OH-gliclazide-glucuronide [cytosol] => ADP(3-) [cytosol] + H+ [cytosol] + phosphate [cytosol] + 7-beta-OH-gliclazide-glucuronide [extracellular space]

603. excretion of 7-beta-OH-gliclazide-glucuronide into hepatic vein (7BHGLZGLCtev)
   7-beta-OH-gliclazide-glucuronide [cytosol] <=> 7-beta-OH-gliclazide-glucuronide [extracellular space]

604. glucuronidation of 7-beta-OH-gliclazide-glucuronide in hepatocytes (7BHGLZGLChr)
   UDP-alpha-D-glucuronate(3-) + 7-beta-OH-gliclazide => H+ + UDP(3-) + 7-beta-OH-gliclazide-glucuronide  (endoplasmic reticulum)

605. 7BHGLZGLCitr
   7-beta-OH-gliclazide-glucuronide [endoplasmic reticulum] <=> 7-beta-OH-gliclazide-glucuronide [cytosol]

606. oxidation of gliclazide to 7-beta-OH-gliclazide in hepatocytes (7BHGLZhr)
   H+ + NADPH(4-) + dioxygen + Gliclazide => H2O + NADP(3-) + 7-beta-OH-gliclazide  (endoplasmic reticulum)
   Genes: HGNC:2621 or HGNC:2622 or HGNC:2623

607. 7BHGLZitr
   7-beta-OH-gliclazide [endoplasmic reticulum] <=> 7-beta-OH-gliclazide [cytosol]

608. efflux of acetaminophen by P-gp from the enterocytes into lumen (ACMPtu)
   ATP(4-) [cytosol] + H2O [cytosol] + acetaminophen/paracetamol [cytosol] => ADP(3-) [cytosol] + H+ [cytosol] + phosphate [cytosol] + acetaminophen/paracetamol [extracellular space]
   Genes: HGNC:40

609. uptake of acetaminophen by enterocytes (ACMPdt)
   acetaminophen/paracetamol [extracellular space] <=> acetaminophen/paracetamol [cytosol]

610. ACMPitr
   acetaminophen/paracetamol [cytosol] <=> acetaminophen/paracetamol [endoplasmic reticulum]

611. glucuronidation of acetaminophen in hepatocytes (ACMPGLUChr)
   UDP-alpha-D-glucuronate(3-) + acetaminophen/paracetamol => H+ + UDP(3-) + Acetaminophen glucuronide  (endoplasmic reticulum)
   Genes: HGNC:12530 or HGNC:12538 or HGNC:12541

612. ACMPGLUitr
   Acetaminophen glucuronide [endoplasmic reticulum] <=> Acetaminophen glucuronide [cytosol]

613. efflux of acetaminophen-glucuronide-conjugate from enterocytes into portal blood (ACMPGLUtep)
   ATP(4-) [cytosol] + H2O [cytosol] + Acetaminophen glucuronide [cytosol] => ADP(3-) [cytosol] + H+ [cytosol] + phosphate [cytosol] + Acetaminophen glucuronide [extracellular space]
   Genes: HGNC:54

614. uptake of acetaminophen-glucuronide-conjugate by the hepatocytes (ACMPGLUthc)
   ATP(4-) [cytosol] + H2O [cytosol] + Acetaminophen glucuronide [extracellular space] => ADP(3-) [cytosol] + H+ [cytosol] + phosphate [cytosol] + Acetaminophen glucuronide [cytosol]
   Genes: HGNC:54

615. NAPQIhr
   H+ + NADPH(4-) + dioxygen + acetaminophen/paracetamol => 2 H2O + NADP(3-) + N-acetyl-1,4-benzoquinone imine  (endoplasmic reticulum)

616. uptake of acetaminophen by the hepatocytes (ACMPthc)
   ATP(4-) [cytosol] + H2O [cytosol] + acetaminophen/paracetamol [extracellular space] => ADP(3-) [cytosol] + H+ [cytosol] + phosphate [cytosol] + acetaminophen/paracetamol [cytosol]
   Genes: HGNC:54

617. uptake of acetaminophen-glutathione-conjugate into the enterocytes (ACMPGLUTdt)
   acetaminophen glutathione conjugate [extracellular space] <=> acetaminophen glutathione conjugate [cytosol]

618. efflux of acetaminophen-glutathione-conjugate from enterocytes into portal blood (ACMPGLUTtep)
   ATP(4-) [cytosol] + H2O [cytosol] + acetaminophen glutathione conjugate [cytosol] => ADP(3-) [cytosol] + H+ [cytosol] + phosphate [cytosol] + acetaminophen glutathione conjugate [extracellular space]
   Genes: HGNC:54

619. uptake of acetaminophen-glutathione-conjugate by the hepatocytes (ACMPGLUTthc)
   ATP(4-) [cytosol] + H2O [cytosol] + acetaminophen glutathione conjugate [extracellular space] => ADP(3-) [cytosol] + H+ [cytosol] + phosphate [cytosol] + acetaminophen glutathione conjugate [cytosol]
   Genes: HGNC:54

620. ACMPGLUTitr
   acetaminophen glutathione conjugate [cytosol] <=> acetaminophen glutathione conjugate [endoplasmic reticulum]

621. ACMPGLUTTRsc
   2 H2O + acetaminophen glutathione conjugate => L-glutamate(1-) + H+ + cysteine-conjugate-acetaminophen + glycine  (endoplasmic reticulum)

622. CYSACMPitr
   cysteine-conjugate-acetaminophen [endoplasmic reticulum] <=> cysteine-conjugate-acetaminophen [cytosol]

623. acetylation of cysteine-conjugate-acetaminophen in hepatocytes (CYSACMPAChc)
   acetyl-CoA(4-) + cysteine-conjugate-acetaminophen => coenzyme A(4-) + H+ + acetaminophen-mercapturate-conjugate/N-acetyl-cysteine-acetaminophen  (cytosol)

624. efflux of acetaminophen-mercapturate-conjugate from enterocytes into portal blood (MERACMPtep)
   ATP(4-) [cytosol] + H2O [cytosol] + acetaminophen-mercapturate-conjugate/N-acetyl-cysteine-acetaminophen [cytosol] => ADP(3-) [cytosol] + H+ [cytosol] + phosphate [cytosol] + acetaminophen-mercapturate-conjugate/N-acetyl-cysteine-acetaminophen [extracellular space]
   Genes: HGNC:54

625. uptake of acetaminophen-mercapturate-conjugate by the hepatocytes (MERACMPthc)
   ATP(4-) [cytosol] + H2O [cytosol] + acetaminophen-mercapturate-conjugate/N-acetyl-cysteine-acetaminophen [extracellular space] => ADP(3-) [cytosol] + H+ [cytosol] + phosphate [cytosol] + acetaminophen-mercapturate-conjugate/N-acetyl-cysteine-acetaminophen [cytosol]
   Genes: HGNC:54

626. efflux of cysteine-conjugate-acetaminophen into hepatic vein (CYSAMPtev)
   ATP(4-) [cytosol] + H2O [cytosol] + cysteine-conjugate-acetaminophen [cytosol] => ADP(3-) [cytosol] + H+ [cytosol] + phosphate [cytosol] + cysteine-conjugate-acetaminophen [extracellular space]

627. alternative pathway for formation of AM19 from AM1 in hepatocytes (AM19CSALThr)
   H+ + NADPH(4-) + dioxygen + AM1 (cyclosporine) => H2O + NADP(3-) + AM19 (cyclosporine)  (endoplasmic reticulum)
   Genes: HGNC:2637 or HGNC:2638

628. AM19CSitr
   AM19 (cyclosporine) [endoplasmic reticulum] <=> AM19 (cyclosporine) [cytosol]

629. efflux of AM19-cyclosporine into bile (AM19CSteb)
   ATP(4-) [cytosol] + H2O [cytosol] + AM19 (cyclosporine) [cytosol] => ADP(3-) [cytosol] + H+ [cytosol] + phosphate [cytosol] + AM19 (cyclosporine) [extracellular space]

630. efflux of AM19-cyclosporine into hepatic vein (Am19CStev)
   AM19 (cyclosporine) [cytosol] <=> AM19 (cyclosporine) [extracellular space]

631. oxidation of AM9 to AM19 (cyclosporine) in hepatocytes (AM19CShr)
   H+ + NADPH(4-) + dioxygen + AM9 (cyclosporine) => H2O + NADP(3-) + AM19 (cyclosporine)  (endoplasmic reticulum)

632. oxidation of AM1c to AM1Ac in hepatocytes (alternative mechanism) (AM1ACCShr)
   dioxygen + AM1c (cyclosporine) => H2O + H+ + AM1Ac (cyclosporine)  (endoplasmic reticulum)

633. formation of AM1A-cyclosporine in hepatocytes (AM1ACShr)
   NADPH(4-) + dioxygen + AM1AL (cyclosporine) => H2O + NADP(3-) + AM1A (cyclosporine)  (endoplasmic reticulum)

634. AM1ACSitr
   AM1A (cyclosporine) [endoplasmic reticulum] <=> AM1A (cyclosporine) [cytosol]

635. efflux of AM1A-cyclosporine into bile (AM1ACSteb)
   ATP(4-) [cytosol] + H2O [cytosol] + AM1A (cyclosporine) [cytosol] => ADP(3-) [cytosol] + H+ [cytosol] + phosphate [cytosol] + AM1A (cyclosporine) [extracellular space]

636. efflux of AM1A (cyclosporine) into portal blood (AM1ACStep)
   AM1A (cyclosporine) [cytosol] <=> AM1A (cyclosporine) [extracellular space]

637. formation of AM1AL-cyclosporine in hepatocytes (AM1ALCShr)
   NADP(3-) + AM1 (cyclosporine) => H+ + NADPH(4-) + AM1AL (cyclosporine)  (cytosol)

638. efflux of AM1AL-cyclosporine into bile (AM1ALCSteb)
   ATP(4-) [cytosol] + H2O [cytosol] + AM1AL (cyclosporine) [cytosol] => ADP(3-) [cytosol] + H+ [cytosol] + phosphate [cytosol] + AM1AL (cyclosporine) [extracellular space]

639. efflux of AM1AL (cyclosporine) into portal blood (AM1ALCStep)
   AM1AL (cyclosporine) [cytosol] <=> AM1AL (cyclosporine) [extracellular space]

640. AM1ALCSitr
   AM1AL (cyclosporine) [cytosol] <=> AM1AL (cyclosporine) [endoplasmic reticulum]

641. oxidation of AM1c to AM1c9 in hepatocytes (alternative mechanism) (AM1C9CShr)
   H+ + NADPH(4-) + dioxygen + AM1c (cyclosporine) => H2O + NADP(3-) + AM1c9 (cyclosporine)  (endoplasmic reticulum)

642. AM1C9CSitr
   AM1c9 (cyclosporine) [endoplasmic reticulum] <=> AM1c9 (cyclosporine) [cytosol]

643. efflux of AM1c9-cyclosporine into bile (AM1C9CSteb)
   ATP(4-) [cytosol] + H2O [cytosol] + AM1c9 (cyclosporine) [cytosol] => ADP(3-) [cytosol] + H+ [cytosol] + phosphate [cytosol] + AM1c9 (cyclosporine) [extracellular space]

644. efflux of AM1c9-cyclosporine into hepatic vein (AM1C9CStev)
   AM1c9 (cyclosporine) [cytosol] <=> AM1c9 (cyclosporine) [extracellular space]

645. oxidation of cyclosporine to AM1c in hepatocytes (AM1CCShr)
   H+ + NADPH(4-) + dioxygen + cyclosporine => H2O + NADP(3-) + AM1c (cyclosporine)  (endoplasmic reticulum)

646. glucuronidation of AM1c in hepatocytes (AM1CGLChr)
   UDP-alpha-D-glucuronate(3-) + AM1c (cyclosporine) => H+ + UDP(3-) + AM1c-glucuronide (cyclosporine)  (endoplasmic reticulum)

647. AM1CCSitr
   AM1c (cyclosporine) [endoplasmic reticulum] <=> AM1c (cyclosporine) [cytosol]

648. efflux of AM1c-cyclosporine into bile (AM1CCSteb)
   ATP(4-) [cytosol] + H2O [cytosol] + AM1c (cyclosporine) [cytosol] => ADP(3-) [cytosol] + H+ [cytosol] + phosphate [cytosol] + AM1c (cyclosporine) [extracellular space]

649. efflux of AM1c-cyclosporine into hepatic vein (AM1CCStev)
   AM1c (cyclosporine) [cytosol] <=> AM1c (cyclosporine) [extracellular space]

650. oxidation of cyclosporine to AM1 in hepatocytes (AM1CSAhr)
   H+ + NADPH(4-) + dioxygen + cyclosporine => H2O + NADP(3-) + AM1 (cyclosporine)  (endoplasmic reticulum)
   Genes: HGNC:2637 or HGNC:2638

651. AM1CSAitr
   AM1 (cyclosporine) [endoplasmic reticulum] <=> AM1 (cyclosporine) [cytosol]

652. efflux of AM1 (cyclosporine) into portal blood (AM1CSAtep)
   AM1 (cyclosporine) [cytosol] <=> AM1 (cyclosporine) [extracellular space]

653. efflux of AM1-cyclosporine into bile (Am1CSAteb)
   ATP(4-) [cytosol] + H2O [cytosol] + AM1 (cyclosporine) [cytosol] => ADP(3-) [cytosol] + H+ [cytosol] + phosphate [cytosol] + AM1 (cyclosporine) [extracellular space]

654. oxidation of cyclosporine to AM9 in hepatocytes (AM9CSAhr)
   H+ + NADPH(4-) + dioxygen + cyclosporine => H2O + NADP(3-) + AM9 (cyclosporine)  (endoplasmic reticulum)
   Genes: HGNC:2637 or HGNC:2638

655. AM9CSAitr
   AM9 (cyclosporine) [endoplasmic reticulum] <=> AM9 (cyclosporine) [cytosol]

656. efflux of AM9-cyclosporine into bile (AM9CSAteb)
   ATP(4-) [cytosol] + H2O [cytosol] + AM9 (cyclosporine) [cytosol] => ADP(3-) [cytosol] + H+ [cytosol] + phosphate [cytosol] + AM9 (cyclosporine) [extracellular space]

657. efflux of AM9 (cyclosporine) into portal blood (AM9CSAtep)
   AM9 (cyclosporine) [cytosol] <=> AM9 (cyclosporine) [extracellular space]

658. excretion of carboxy-gliclazide into bile (CRGLZABCt)
   ATP(4-) [cytosol] + H2O [cytosol] + carboxy-gliclazide [cytosol] => ADP(3-) [cytosol] + H+ [cytosol] + phosphate [cytosol] + carboxy-gliclazide [extracellular space]

659. excretion of carboxy-gliclazide into hepatic vein (CRGLZtev)
   carboxy-gliclazide [cytosol] <=> carboxy-gliclazide [extracellular space]

660. oxidation of methyl-hydroxy-gliclazide to carboxy-gliclazide in hepatocytes (CRGLZhr)
   dioxygen + Methyl-hydroxy-gliclazide => H2O + H+ + carboxy-gliclazide  (endoplasmic reticulum)

661. CRGLZitr
   carboxy-gliclazide [endoplasmic reticulum] <=> carboxy-gliclazide [cytosol]

662. uptake of cyclosporine by the enterocytes (CSAtd)
   cyclosporine [extracellular space] <=> cyclosporine [cytosol]

663. efflux of cyclosporine by P-gp from the enterocytes into lumen (CSAtu)
   ATP(4-) [cytosol] + H2O [cytosol] + cyclosporine [cytosol] => ADP(3-) [cytosol] + H+ [cytosol] + phosphate [cytosol] + cyclosporine [extracellular space]
   Genes: HGNC:40

664. CSAitr
   cyclosporine [cytosol] <=> cyclosporine [endoplasmic reticulum]

665. excretion of dehydro-gliclazide into bile (DHGLZABCt)
   ATP(4-) [cytosol] + H2O [cytosol] + dehydro-gliclazide [cytosol] => ADP(3-) [cytosol] + H+ [cytosol] + phosphate [cytosol] + dehydro-gliclazide [extracellular space]

666. excretion of dehydro-gliclazide into hepatic vein (DHGLZtev)
   dehydro-gliclazide [cytosol] <=> dehydro-gliclazide [extracellular space]

667. dehydrogenation of gliclazide to dehydro-gliclazide in hepatocytes (DHGLZhc)
   NADP(3-) + Gliclazide => H+ + NADPH(4-) + dehydro-gliclazide  (cytosol)

668. excretion of gliclazide into bile (GLZABCteb)
   ATP(4-) [cytosol] + H2O [cytosol] + Gliclazide [cytosol] => ADP(3-) [cytosol] + H+ [cytosol] + phosphate [cytosol] + Gliclazide [extracellular space]

669. uptake of gliclazide into enterocytes (GLZtd)
   Gliclazide [extracellular space] <=> Gliclazide [cytosol]

670. GLZitr
   Gliclazide [cytosol] <=> Gliclazide [endoplasmic reticulum]

671. oxidation of gliclazide to methyl-hydroxy-gliclazide in hepatocytes (MHGLZhr)
   H+ + NADPH(4-) + dioxygen + Gliclazide => H2O + NADP(3-) + Methyl-hydroxy-gliclazide  (endoplasmic reticulum)
   Genes: HGNC:2620 or HGNC:2621 or HGNC:2623

672. MHGLZitr
   Methyl-hydroxy-gliclazide [endoplasmic reticulum] <=> Methyl-hydroxy-gliclazide [cytosol]

673. excretion of Methyl-hydroxy-gliclazide into bile (MHGLZABCt)
   ATP(4-) [cytosol] + H2O [cytosol] + Methyl-hydroxy-gliclazide [cytosol] => ADP(3-) [cytosol] + H+ [cytosol] + phosphate [cytosol] + Methyl-hydroxy-gliclazide [extracellular space]

674. excretion of Methyl-hydroxy-gliclazide into hepatic vein (MHGLZtev)
   Methyl-hydroxy-gliclazide [cytosol] <=> Methyl-hydroxy-gliclazide [extracellular space]

675. reconversion of open acid form to lactone form of lovastatin (LVACLAChep)
   ATP(4-) + lovastatin-hydroxyacid form => AMP(2-) + diphosphate(3-) + lovastatin lactone form  (cytosol)

676. conversion of pro-durg lovastatin to active hydroxyacid form in hepatocytes (LVSTACIDhep)
   H2O + lovastatin lactone form => H+ + lovastatin-hydroxyacid form  (cytosol)
   Genes: HGNC:9206

677. efflux of lovastatin acid by P-gp from the enterocytes into lumen (LVSTACIDtu)
   ATP(4-) [cytosol] + H2O [cytosol] + lovastatin-hydroxyacid form [cytosol] => ADP(3-) [cytosol] + H+ [cytosol] + phosphate [cytosol] + lovastatin-hydroxyacid form [extracellular space]
   Genes: HGNC:40

678. LVSTACIDitr
   lovastatin-hydroxyacid form [cytosol] <=> lovastatin-hydroxyacid form [endoplasmic reticulum]

679. hydroxylation of lovastatin-hydroxyacid form to 6''-beta-hydroxy-lovastatin-acid form (LVSTACOXD6Hhep)
   H+ + NADPH(4-) + dioxygen + lovastatin-hydroxyacid form => H2O + NADP(3-) + 6'-beta-hydroxy-lovastatin-acid form  (endoplasmic reticulum)
   Genes: HGNC:2622 or HGNC:2637 or HGNC:2638

680. hydroxylation of lovastatin-hydroxyacid form to 6''-beta-hydroxy-lovastatin-acid form (LVSTACOXD6MEhep)
   H+ + NADPH(4-) + dioxygen + lovastatin-hydroxyacid form => 2 H2O + NADP(3-) + 6'-exomethylene-lovastatin-acid form  (endoplasmic reticulum)
   Genes: HGNC:2622 or HGNC:2637 or HGNC:2638

681. efflux of lovastatin lactone by P-gp from the enterocytes into lumen (LVSTPGPtu)
   ATP(4-) [cytosol] + H2O [cytosol] + lovastatin lactone form [cytosol] => ADP(3-) [cytosol] + H+ [cytosol] + phosphate [cytosol] + lovastatin lactone form [extracellular space]
   Genes: HGNC:40

682. uptake of lovastatin by enterocytes (LVSTtu)
   lovastatin lactone form [extracellular space] <=> lovastatin lactone form [cytosol]

683. LVSTitr
   lovastatin lactone form [cytosol] <=> lovastatin lactone form [endoplasmic reticulum]

684. oxidation of lovastatin to 3''''-hydroxy-lovastatin in hepatocytes (LVSTOXD3Hhep)
   H+ + NADPH(4-) + dioxygen + lovastatin lactone form => H2O + NADP(3-) + 3''-hydroxy-lovastatin lactone form  (endoplasmic reticulum)
   Genes: HGNC:2622 or HGNC:2637 or HGNC:2638

685. 3HLVSTitr
   3''-hydroxy-lovastatin lactone form [endoplasmic reticulum] <=> 3''-hydroxy-lovastatin lactone form [cytosol]

686. oxidation of lovastatin to 6''-beta-hydroxy-lovastatin in hepatocytes (LVSTOXD6Hhep)
   H+ + NADPH(4-) + dioxygen + lovastatin lactone form => H2O + NADP(3-) + 6'-beta-hydroxy-lovastatin lactone form  (endoplasmic reticulum)
   Genes: HGNC:2622 or HGNC:2637 or HGNC:2638

687. oxidation of lovastatin to 6''-exomethylene-lovastatin in hepatocytes (LVSTOXD6METhep)
   H+ + NADPH(4-) + dioxygen + lovastatin lactone form => 2 H2O + NADP(3-) + 6'-exomethylene-lovastatin lactone form  (endoplasmic reticulum)
   Genes: HGNC:2622 or HGNC:2637 or HGNC:2638

688. efflux of midazolam-glucuronide into hepatic vein (MDZGLCtev)
   Midazolam-glucuronide [cytosol] <=> Midazolam-glucuronide [extracellular space]

689. uptake of midazolam by enterocytes (MDZtd)
   Midazolam [extracellular space] <=> Midazolam [cytosol]

690. efflux of midazolam by P-gp from the enterocytes into lumen (MDZtu)
   ATP(4-) [cytosol] + H2O [cytosol] + Midazolam [cytosol] => ADP(3-) [cytosol] + H+ [cytosol] + phosphate [cytosol] + Midazolam [extracellular space]
   Genes: HGNC:40

691. MDZitr
   Midazolam [cytosol] <=> Midazolam [endoplasmic reticulum]

692. MDZGLChr
   UDP-alpha-D-glucuronate(3-) + Midazolam => UDP(3-) + Midazolam-glucuronide  (endoplasmic reticulum)

693. MDZGLCitr
   Midazolam-glucuronide [endoplasmic reticulum] <=> Midazolam-glucuronide [cytosol]

694. uptake of tacrolimus by enterocytes (TACRDtsc)
   Tacrolimus [extracellular space] <=> Tacrolimus [cytosol]

695. efflux of tacrolimus into intestinal lumen by P-gp (TACRtu)
   ATP(4-) [cytosol] + H2O [cytosol] + Tacrolimus [cytosol] => ADP(3-) [cytosol] + H+ [cytosol] + phosphate [cytosol] + Tacrolimus [extracellular space]
   Genes: HGNC:40